One subsystem of AGORA2 Staphylococcus aureus M0424, a genome-scale metabolic model of Staphylococcus aureus M0424, version 2.01: 74 reactions and 32 genes.

- N-Acetyl-beta-D-mannosaminyl-1,4-N-acetyl-D- glucosaminyldiphosphoundecaprenol + 45 CDPglycerol <-> 45 CMP + 45 H+ + Prenol-45n teichoic acid in the cytosol. CDP-glycerol polyglycerophosphate glycerophosphotransferase, encoded by UI9_RS09720 and unknown gene.
- 45 D-alanine + 45 ATP + Prenol-45n teichoic acid -> 45 AMP + 45 H2O + 45 Diphosphate + Prenol-45n teichoic acid-alanine substituted in the cytosol. D-alanine-polyphosphoribitol ligase, encoded by UI9_RS10945 and UI9_RS10950 and UI9_RS10955 and UI9_RS10940.
- Peptidoglycan polymer (n-1 subunits) + Prenol-45n teichoic acid-alanine substituted <-> glycerol teichoic acid (n=45), linked, D-ala substituted + Undecaprenyl phosphate in the cytosol. Teichoic acid D-alanine substituted export, encoded by (UI9_RS16835 or UI9_RS09715) and (UI9_RS09710 or UI9_RS16840).
- UDP-N-acetyl-alpha-D-glucosamine(2-) + Undecaprenyl phosphate -> UMP + Undecaprenyl diphospho N-acetyl-glucosamine in the cytosol. UDP-N-acetylglucosamine:undecaprenylphosphate N-acetylglucosamine -1-phosphate transferase (EC 2.7.8.33), encoded by UI9_RS10300.
- H2O + 30 UDP-N-acetyl-D-galactosamine(2-) + 30 UDPglucose <-> minor teichoic acid (acetylgalactosamine glucose phosphate, n=30) + 30 UDP + 30 UMP in the cytosol. Minor teichoic acid synthesis (n=30), no gene assigned.
- 45 UDP-N-acetyl-D-galactosamine(2-) + 45 UDP-D-glucuronate <-> 45 H+ + teichuronic acid (GlcA + GalNac, 45 repeating unit) + 45 UDP + 45 UMP in the cytosol. teichuronic acid n=45 unlinked GalNAc-GlcA repeated, encoded by unknown gene and UI9_RS06845 and unknown genes.
- UDP-N-acetylmuramoyl-L-alanyl-gamma-D-glutamyl-L-lysyl-D-alanyl-D-alanine + Undecaprenyl phosphate -> Undecaprenyl-diphospho-N-acetylmuramoyl-L-alanyl-gamma-D-glutamyl-L-lysyl-D-alanyl-D-alanine + UMP in the cytosol. phospho-N-acetylmuramoyl-pentapeptide-transferase (gamma-glutamate) (EC 2.7.8.13), encoded by UI9_RS12580.
- Undecaprenyl-diphospho-N-acetylmuramoyl-L-alanyl-gamma-D-glutamyl-L-lysyl-D-alanyl-D-alanine + UDP-N-acetyl-alpha-D-glucosamine(2-) -> H+ + Undecaprenyl-diphospho-N-acetylmuramoyl-(N-acetylglucosamine)-L-alanyl-gamma-D-glutamyl-L-lysyl-D-alanyl-D-alanine + UDP in the cytosol. UDP-N-acetylglucosamine-N-acetylmuramyl-(pentapeptide)pyrophosphoryl-undecaprenol N-acetylglucosamine transferase (EC 2.4.1.227), encoded by UI9_RS13980.
- ATP + Ammonium + Undecaprenyl-diphospho-N-acetylmuramoyl-(N-acetylglucosamine)-L-alanyl-gamma-D-glutamyl-L-lysyl-D-alanyl-D-alanine -> ADP + H+ + phosphate + Undecaprenyl-diphospho-N-acetylmuramoyl-(N-acetylglucosamine)-L-alanyl-D-isoglutaminyl-L-lysyl-D-alanyl-D-alanine in the cytosol. glutamine synthetase (uaaGgla) (EC 6.3.1.2), encoded by UI9_RS13240.
- Undecaprenyl phosphate + UDP-N-acetylmuramoyl-L-alanyl-D-glutamyl-meso-2,6-diaminopimeloyl-D-alanyl-D-alanine -> Undecaprenyl-diphospho-N-acetylmuramoyl-L-alanyl-D-glutamyl-meso-2,6-diaminopimeloyl-D-alanyl-D-alanine + UMP in the cytosol. phospho-N-acetylmuramoyl-pentapeptide-transferase (meso-2,6-diaminopimelate) (EC 2.7.8.13), encoded by UI9_RS12580.
- UDP-N-acetyl-alpha-D-glucosamine(2-) + Undecaprenyl-diphospho-N-acetylmuramoyl-L-alanyl-D-glutamyl-meso-2,6-diaminopimeloyl-D-alanyl-D-alanine -> H+ + Undecaprenyl-diphospho-N-acetylmuramoyl-(N-acetylglucosamine)-L-ala-D-glu-meso-2,6-diaminopimeloyl-D-ala-D-ala + UDP in the cytosol. UDP-N-acetylglucosamine-N-acetylmuramyl-(pentapeptide)pyrophosphoryl-undecaprenol N-acetylglucosamine transferase (EC 2.4.1.227), encoded by UI9_RS13980.
- ATP + Ammonium + Undecaprenyl-diphospho-N-acetylmuramoyl-(N-acetylglucosamine)-L-ala-D-glu-meso-2,6-diaminopimeloyl-D-ala-D-ala -> ADP + H+ + phosphate + Undecaprenyl-diphospho-N-acetylmuramoyl-(N-acetylglucosamine)-L-alanyl-D-glutaminyl-meso-2,6-diaminopimeloyl-D-alanyl-D-alanine in the cytosol. glutamine synthetase (uaagmda) (EC 6.3.1.2), encoded by UI9_RS13240.
- Peptidoglycan polymer (n-1 subunits) + H+ + Undecaprenyl-diphospho-N-acetylmuramoyl-(N-acetylglucosamine)-L-ala-D-glu-meso-2,6-diaminopimeloyl-D-ala-D-ala -> Peptidoglycan polymer (n subunits) + CO2 + Undecaprenyl diphosphate in the cytosol. Peptidoglycan subunit synthesis, encoded by UI9_RS14155 or UI9_RS15900.
- H2O + Undecaprenyl diphosphate -> H+ + phosphate + Undecaprenyl phosphate in the cytosol. undecaprenyl-diphosphatase (EC 3.6.1.27), encoded by UI9_RS09955.
- Peptidoglycan polymer (n-1 subunits) + Prenol-45n teichoic acid-glucose substituted <-> glycerol teichoic acid (n=45), linked, glucose substituted + Undecaprenyl phosphate in the cytosol. Teichoic acid glucose substituted export, encoded by (UI9_RS09715 or UI9_RS16835) and (UI9_RS16840 or UI9_RS09710).
- Peptidoglycan polymer (n-1 subunits) + Prenol-45n teichoic acid <-> glycerol teichoic acid (n=45), linked, unsubstituted + Undecaprenyl phosphate in the cytosol. Teichoic acid unsubstituted export, encoded by (UI9_RS09715 or UI9_RS16835) and (UI9_RS09710 or UI9_RS16840).
- Prenol-45n teichoic acid + 45 UDPglucose <-> 45 H+ + Prenol-45n teichoic acid-glucose substituted + 45 UDP in the cytosol. Polyglycerol-phosphate alpha-glucosyltransferase, encoded by UI9_RS09285 or UI9_RS09290 or UI9_RS11490.
- Acetyl-CoA + D-Glucosamine 1-phosphate -> N-Acetyl-D-glucosamine 1-phosphate + CoA + H+ in the cytosol. glucosamine-1-phosphate N-acetyltransferase (EC 2.3.1.157), encoded by 1158530.3.1050_5_4.peg.
- ATP + Ammonium + Undecaprenyl-diphospho-N-acetylmuramoyl-(N-acetylglucosamine)-L-alanyl-D-glutamyl-L-lysyl-D-alanyl-D-alanine -> ADP + H+ + phosphate + Undecaprenyl-diphospho-N-acetylmuramoyl-(N-acetylglucosamine)-L-alanyl-D-glutaminyl-L-lysyl-D-alanyl-D-alanine in the cytosol. glutamine synthetase (uaaAgld) (EC 6.3.1.2), encoded by UI9_RS13240.
- Glycerol 3-phosphate + fa6coa,Iso-C16:0 CoA Isohexadecanoyl-CoA <-> 1-hexadecanoyl-sn-glycerol 3-phosphate + CoA in the cytosol. Hexadecanoyl(palmitoyl)-glycerol-3-phosphate O-acyltransferase, encoded by UI9_RS12815 and UI9_RS13625.
- 1,2-Diisoheptadecanoyl-sn-glycerol + UDPglucose <-> H+ + Monoglucosyl-1,2 diisoheptadecanoylglycerol + UDP in the cytosol. isoheptadecanoyl-UDP-glucosyltransferase (monoglucosyl), encoded by UI9_RS11360.
- Monoglucosyl-1,2 diisoheptadecanoylglycerol + UDPglucose <-> Diglucosyl-1,2 diisoheptadecanoylglycerol + H+ + UDP in the cytosol. isoheptadecanoyl-UDP-glucosyltransferase (diglucosyl), encoded by UI9_RS11360.
- 24 CDPglycerol + Diglucosyl-1,2 diisoheptadecanoylglycerol <-> 24 CMP + 24 H+ + Isoheptadecanoyllipoteichoic acid (n=24), linked, unsubstituted in the cytosol. isoheptadecanoyl-lipoteichoic acid synthesis (n=24), linked, unsubstituted (EC 2.7.8.12), no gene assigned.
- Isoheptadecanoyllipoteichoic acid (n=24), linked, unsubstituted + 24 UDPglucose <-> 24 H+ + Isoheptadecanoyllipoteichoic acid (n=24), linked, glucose substituted + 24 UDP in the cytosol. Isoheptadecanoyl-lipoteichoic acid synthesis n=24 linked glucose substituted, encoded by UI9_RS09290 or UI9_RS09285 or UI9_RS11490.
- 24 D-alanine + 24 ATP + Isoheptadecanoyllipoteichoic acid (n=24), linked, unsubstituted -> 24 AMP + 24 H2O + Isoheptadecanoyllipoteichoic acid (n=24), linked, D-alanine substituted + 24 Diphosphate in the cytosol. Isoheptadecanoyl-lipoteichoic acid synthesis n=24 unlinked D-alanine substituted, encoded by UI9_RS10955.
- Isoheptadecanoyllipoteichoic acid (n=24), linked, unsubstituted + 24 UDP-N-acetyl-alpha-D-glucosamine(2-) <-> 24 H+ + Isoheptadecanoyllipoteichoic acid (n=24), linked, N-acetyl-D-glucosamine + 24 UDP in the cytosol. isoheptadecanoyl-lipoteichoic acid synthesis (n=24), linked, N-acetylglucosamine substituted (EC 2.7.8.-), encoded by UI9_RS10300.
- 1,2-Diisopentadecanoyl-sn-glycerol + UDPglucose <-> H+ + Monoglucosyl-1,2 diisopentadecanoylglycerol + UDP in the cytosol. isopentadecanoyl-UDP-glucosyltransferase (monoglucosyl), encoded by UI9_RS11360.
- Monoglucosyl-1,2 diisopentadecanoylglycerol + UDPglucose <-> Diglucosyl-1,2 diisopentadecanoylglycerol + H+ + UDP in the cytosol. isopentadecanoyl-UDP-glucosyltransferase (diglucosyl), encoded by UI9_RS11360.
- 1,2-Diisotetradecanoyl-sn-glycerol + UDPglucose <-> H+ + Monoglucosyl-1,2 diisotetradecanoylglycerol + UDP in the cytosol. isotetradecanoyl-UDP-glucosyltransferase (monoglucosyl), encoded by UI9_RS11360.
- Monoglucosyl-1,2 diisotetradecanoylglycerol + UDPglucose <-> Diglucosyl-1,2 diisotetradecanoylglycerol + H+ + UDP in the cytosol. isotetradecanoyl-UDP-glucosyltransferase (diglucosyl), encoded by UI9_RS11360.
- 1,2-Diisohexadecanoyl-sn-glycerol + UDPglucose <-> H+ + Monoglucosyl-1,2 diisohexadecanoylglycerol + UDP in the cytosol. isohexadecanoyl-UDP-glucosyltransferase (monoglucosyl), encoded by UI9_RS11360.
- Monoglucosyl-1,2 diisohexadecanoylglycerol + UDPglucose <-> Diglucosyl-1,2 diisohexadecanoylglycerol + H+ + UDP in the cytosol. isohexadecanoyl-UDP-glucosyltransferase (diglucosyl), encoded by UI9_RS11360.
- 1,2-Diacyl-sn-glycerol (ditetradecanoyl, n-C14:0) + UDPglucose <-> H+ + Monoglucosyl-1,2 dimyristoylglycerol + UDP in the cytosol. Myristoyl-UDP-glucosyltransferase monoglucosyl, encoded by UI9_RS11360.
- Monoglucosyl-1,2 dimyristoylglycerol + UDPglucose <-> Diglucosyl-1,2 dimyristoylglycerol + H+ + UDP in the cytosol. Myristoyl-UDP-glucosyltransferase diglucosyl, encoded by UI9_RS11360.
- D-Glucosamine 1-phosphate <-> D-Glucosamine 6-phosphate in the cytosol. phosphoglucosamine mutase (EC 5.4.2.10), encoded by 1158530.3.2795_3.peg or 1158530.3.326_3.peg.
- 1,2-Diacyl-sn-glycerol (dihexadecanoyl, n-C16:0) + UDPglucose <-> H+ + Monoglucosyl-1,2 dipalmitoylglycerol + UDP in the cytosol. Palmitoyl-UDP-glucosyltransferase monoglucosyl, encoded by UI9_RS11360.
- Monoglucosyl-1,2 dipalmitoylglycerol + UDPglucose <-> Diglucosyl-1,2 dipalmitoylglycerol + H+ + UDP in the cytosol. Palmitoyl-UDP-glucosyltransferase diglucosyl, encoded by UI9_RS11360.
- Glycerol 3-phosphate + Stearoyl-CoA (n-C18:0CoA) -> 1-octadecanoyl-sn-glycerol 3-phosphate + CoA in the cytosol. Stearoyl-glycerol-3-phosphate O-acyltransferase, encoded by UI9_RS13625 and UI9_RS12815.
- 1,2-Diacyl-sn-glycerol (dioctadecanoyl, n-C18:0) + UDPglucose -> H+ + Monoglucosyl-1,2 distearoylglycerol + UDP in the cytosol. Stearoyl-UDP-glucosyltransferase monoglucosyl, encoded by UI9_RS11360.
- Monoglucosyl-1,2 distearoylglycerol + UDPglucose -> Diglucosyl-1,2 distearoylglycerol + H+ + UDP in the cytosol. Stearoyl-UDP-glucosyltransferase diglucosyl, encoded by UI9_RS11360.
- 24 CDPglycerol + Diglucosyl-1,2 distearoylglycerol <-> 24 CMP + 24 H+ + Stearoyllipoteichoic acid (n=24), linked, unsubstituted in the cytosol. stearoyl-lipoteichoic acid synthesis (n=24), linked, unsubstituted (EC 2.7.8.12), no gene assigned.
- Stearoyllipoteichoic acid (n=24), linked, unsubstituted + 24 UDPglucose <-> 24 H+ + Stearoyllipoteichoic acid (n=24), linked, glucose substituted + 24 UDP in the cytosol. Stearoyl-lipoteichoic acsd synthesis n=24 linked glucose substituted, encoded by UI9_RS11490 or UI9_RS09285 or UI9_RS09290.
- 24 D-alanine + 24 ATP + Stearoyllipoteichoic acid (n=24), linked, unsubstituted -> 24 AMP + 24 H2O + 24 Diphosphate + Stearoyllipoteichoic acid (n=24), linked, D-alanine substituted in the cytosol. Stearoyl-lipoteichoic acid synthesis n=24 unlinked D-alanine substituted, encoded by UI9_RS10955.
- Stearoyllipoteichoic acid (n=24), linked, unsubstituted + 24 UDP-N-acetyl-alpha-D-glucosamine(2-) <-> 24 H+ + Stearoyllipoteichoic acid (n=24), linked, N-acetyl-D-glucosamine + 24 UDP in the cytosol. stearoyl-lipoteichoic acid synthesis (n=24), linked, N-acetylglucosamine substituted (EC 2.7.8.-), encoded by UI9_RS10300.
- Glycerol 3-phosphate + Tetradecanoyl-CoA (n-C14:0CoA) <-> 1-tetradecanoyl-sn-glycerol 3-phosphate + CoA in the cytosol. Tetradecanoyl-CoA(myristoyl)-glycerol-3-phosphate O-acyltransferase, encoded by UI9_RS13625 and UI9_RS12815.
- 24 CDPglycerol + Diglucosyl-1,2 dianteisoheptadecanoylglycerol <-> Anteisoheptadecanoyllipoteichoic acid (n=24), linked, unsubstituted + 24 CMP + 24 H+ in the cytosol. anteisoheptadecanoyl-lipoteichoic acid synthesis (n=24), linked, unsubstituted (EC 2.7.8.12), no gene assigned.
- Anteisoheptadecanoyllipoteichoic acid (n=24), linked, unsubstituted + 24 UDPglucose <-> Anteisoheptadecanoyllipoteichoic acid (n=24), linked, glucose substituted + 24 H+ + 24 UDP in the cytosol. Anteisoheptadecanoyl-lipoteichoic acid synthesis n=24 linked glucose substituted, encoded by UI9_RS09285 or UI9_RS09290 or UI9_RS11490.
- Anteisoheptadecanoyllipoteichoic acid (n=24), linked, unsubstituted + 24 D-alanine + 24 ATP -> Anteisoheptadecanoyllipoteichoic acid (n=24), linked, D-alanine substituted + 24 AMP + 24 H2O + 24 Diphosphate in the cytosol. Anteisoheptadecanoyl-lipoteichoic acid synthesis n=24 unlinked D-alanine substituted, encoded by UI9_RS10955.
- Anteisoheptadecanoyllipoteichoic acid (n=24), linked, unsubstituted + 24 UDP-N-acetyl-alpha-D-glucosamine(2-) <-> Anteisoheptadecanoyllipoteichoic acid (n=24), linked, N-acetyl-D-glucosamine + 24 H+ + 24 UDP in the cytosol. anteisoheptadecanoyl-lipoteichoic acid synthesis (n=24), linked, N-acetylglucosamine substituted (EC 2.7.8.-), encoded by UI9_RS10300.
- Myristoyllipoteichoic acid (n=24), linked, unsubstituted + 24 UDPglucose <-> 24 H+ + Myristoyllipoteichoic acid (n=24), linked, glucose substituted + 24 UDP in the cytosol. Myristoyl-lipoteichoic acid synthesis n=24 linked glucose substituted, encoded by UI9_RS09290 or UI9_RS09285 or UI9_RS11490.
- Palmitoyllipoteichoic acid (n=24), linked, unsubstituted + 24 UDPglucose <-> 24 H+ + Palmitoyllipoteichoic acid (n=24), linked, glucose substituted + 24 UDP in the cytosol. Palmitoyl-lipoteichoic acid synthesis n=24 linked glucose substituted, encoded by UI9_RS11490 or UI9_RS09285 or UI9_RS09290.
- Anteisopentadecanoyllipoteichoic acid (n=24), linked, unsubstituted + 24 UDPglucose <-> Anteisopentadecanoyllipoteichoic acid (n=24), linked, glucose substituted + 24 H+ + 24 UDP in the cytosol. Anteisopentadecanoyl-lipoteichoic acid synthesis n=24 linked glucose substituted, encoded by UI9_RS09290 or UI9_RS09285 or UI9_RS11490.
- Isotetradecanoyllipoteichoic acid (n=24), linked, unsubstituted + 24 UDPglucose <-> 24 H+ + Isotetradecanoyllipoteichoic acid (n=24), linked, glucose substituted + 24 UDP in the cytosol. Isotetradecanoyl-lipoteichoic acid synthesis n=24 linked glucose substituted, encoded by UI9_RS09290 or UI9_RS09285 or UI9_RS11490.
- Isopentadecanoyllipoteichoic acid (n=24), linked, unsubstituted + 24 UDPglucose <-> 24 H+ + Isopentadecanoyllipoteichoic acid (n=24), linked, glucose substituted + 24 UDP in the cytosol. Isopentadecanoyl-lipoteichoic acid synthesis n=24 linked glucose substituted, encoded by UI9_RS11490 or UI9_RS09285 or UI9_RS09290.
- Isohexadecanoyllipoteichoic acid (n=24), linked, unsubstituted + 24 UDPglucose <-> 24 H+ + Isohexadecanoyllipoteichoic acid (n=24), linked, glucose substituted + 24 UDP in the cytosol. Isohexadecanoyl-lipoteichoic acid synthesis n=24 linked glucose substituted, encoded by UI9_RS09285 or UI9_RS09290 or UI9_RS11490.
- 24 D-alanine + 24 ATP + Myristoyllipoteichoic acid (n=24), linked, unsubstituted -> 24 AMP + 24 H2O + Myristoyllipoteichoic acid (n=24), linked, D-alanine substituted + 24 Diphosphate in the cytosol. Myristoyl-lipoteichoic acid synthesis n=24 unlinked D-alanine substituted, encoded by UI9_RS10955.
- 24 D-alanine + 24 ATP + Palmitoyllipoteichoic acid (n=24), linked, unsubstituted -> 24 AMP + 24 H2O + Palmitoyllipoteichoic acid (n=24), linked, D-alanine substituted + 24 Diphosphate in the cytosol. Palmitoyl-lipoteichoic acid synthesis n=24 unlinked D-alanine substituted, encoded by UI9_RS10955.
- Anteisopentadecanoyllipoteichoic acid (n=24), linked, unsubstituted + 24 D-alanine + 24 ATP -> Anteisopentadecanoyllipoteichoic acid (n=24), linked, D-alanine substituted + 24 AMP + 24 H2O + 24 Diphosphate in the cytosol. Anteisopentadecanoyl-lipoteichoic acid synthesis n=24 unlinked D-alanine substituted, encoded by UI9_RS10955.
- 24 D-alanine + 24 ATP + Isotetradecanoyllipoteichoic acid (n=24), linked, unsubstituted -> 24 AMP + 24 H2O + Isotetradecanoyllipoteichoic acid (n=24), linked, D-alanine substituted + 24 Diphosphate in the cytosol. Isotetradecanoyl-lipoteichoic acid synthesis n=24 unlinked D-alanine substituted, encoded by UI9_RS10955.
- 24 D-alanine + 24 ATP + Isopentadecanoyllipoteichoic acid (n=24), linked, unsubstituted -> 24 AMP + 24 H2O + Isopentadecanoyllipoteichoic acid (n=24), linked, D-alanine substituted + 24 Diphosphate in the cytosol. Isopentadecanoyl-lipoteichoic acid synthesis n=24 unlinked D-alanine substituted, encoded by UI9_RS10955.
- 24 D-alanine + 24 ATP + Isohexadecanoyllipoteichoic acid (n=24), linked, unsubstituted -> 24 AMP + 24 H2O + Isohexadecanoyllipoteichoic acid (n=24), linked, D-alanine substituted + 24 Diphosphate in the cytosol. Isohexadecanoyl-lipoteichoic acid synthesis n=24 unlinked D-alanine substituted, encoded by UI9_RS10955.
- Myristoyllipoteichoic acid (n=24), linked, unsubstituted + 24 UDP-N-acetyl-alpha-D-glucosamine(2-) <-> 24 H+ + Myristoyllipoteichoic acid (n=24), linked, N-acetyl-D-glucosamine + 24 UDP in the cytosol. myristoyl-lipoteichoic acid synthesis (n=24), linked, N-acetylglucosamine substituted (EC 2.7.8.-), encoded by UI9_RS10300.
- Palmitoyllipoteichoic acid (n=24), linked, unsubstituted + 24 UDP-N-acetyl-alpha-D-glucosamine(2-) <-> 24 H+ + Palmitoyllipoteichoic acid (n=24), linked, N-acetyl-D-glucosamine + 24 UDP in the cytosol. palmitoyl-lipoteichoic acid synthesis (n=24), linked, N-acetylglucosamine substituted (EC 2.7.8.-), encoded by UI9_RS10300.
- Anteisopentadecanoyllipoteichoic acid (n=24), linked, unsubstituted + 24 UDP-N-acetyl-alpha-D-glucosamine(2-) <-> Anteisopentadecanoyllipoteichoic acid (n=24), linked, N-acetyl-D-glucosamine + 24 H+ + 24 UDP in the cytosol. anteisopentadecanoyl-lipoteichoic acid synthesis (n=24), linked, N-acetylglucosamine substituted (EC 2.7.8.-), encoded by UI9_RS10300.
- Isotetradecanoyllipoteichoic acid (n=24), linked, unsubstituted + 24 UDP-N-acetyl-alpha-D-glucosamine(2-) <-> 24 H+ + Isotetradecanoyllipoteichoic acid (n=24), linked, N-acetyl-D-glucosamine + 24 UDP in the cytosol. isotetradecanoyl-lipoteichoic acid synthesis (n=24), linked, N-acetylglucosamine substituted (EC 2.7.8.-), encoded by UI9_RS10300.
- Isopentadecanoyllipoteichoic acid (n=24), linked, unsubstituted + 24 UDP-N-acetyl-alpha-D-glucosamine(2-) <-> 24 H+ + Isopentadecanoyllipoteichoic acid (n=24), linked, N-acetyl-D-glucosamine + 24 UDP in the cytosol. isopentadecanoyl-lipoteichoic acid synthesis (n=24), linked, N-acetylglucosamine substituted (EC 2.7.8.-), encoded by UI9_RS10300.
- Isohexadecanoyllipoteichoic acid (n=24), linked, unsubstituted + 24 UDP-N-acetyl-alpha-D-glucosamine(2-) <-> 24 H+ + Isohexadecanoyllipoteichoic acid (n=24), linked, N-acetyl-D-glucosamine + 24 UDP in the cytosol. isohexadecanoyl-lipoteichoic acid synthesis (n=24), linked, N-acetylglucosamine substituted (EC 2.7.8.-), encoded by UI9_RS10300.
- H+ + NADPH + UDP-N-acetyl-3-O-(1-carboxyvinyl)-D-glucosamine -> NADP+ + UDP-N-acetylmuramate in the cytosol. UDP-N-acetylenolpyruvoylglucosamine reductase (EC 1.1.1.158), encoded by UI9_RS10255.
- L-alanine + ATP + UDP-N-acetylmuramate -> ADP + H+ + phosphate + UDP-N-acetylmuramoyl-L-alanine in the cytosol. UDP-N-acetylmuramoyl-L-alanine synthetase (EC 6.3.2.8), encoded by UI9_RS15970.
- ATP + D-Glutamate + UDP-N-acetylmuramoyl-L-alanine -> ADP + H+ + phosphate + UDP-N-acetylmuramoyl-L-alanyl-D-glutamate in the cytosol. UDP-N-acetylmuramoyl-L-alanyl-D-glutamate synthetase (EC 6.3.2.9), encoded by UI9_RS12585.
- meso-2,6-Diaminoheptanedioate + ATP + UDP-N-acetylmuramoyl-L-alanyl-D-glutamate -> ADP + H+ + phosphate + UDP-N-acetylmuramoyl-L-alanyl-D-gamma-glutamyl-meso-2,6-diaminopimelate in the cytosol. UDP-N-acetylmuramoyl-L-alanyl-D-glutamyl-meso-2,6-diaminopimelate synthetase (EC 6.3.2.13), no gene assigned.
- D-Alanyl-D-alanine + ATP + UDP-N-acetylmuramoyl-L-alanyl-D-gamma-glutamyl-meso-2,6-diaminopimelate -> ADP + H+ + phosphate + UDP-N-acetylmuramoyl-L-alanyl-D-glutamyl-meso-2,6-diaminopimeloyl-D-alanyl-D-alanine in the cytosol. UDP-N-acetylmuramoyl-L-alanyl-D-glutamyl-meso-2,6-diaminopimeloyl-D-alanyl-D-alanine synthetase (EC 6.3.2.15), no gene assigned.
- Farnesyl diphosphate + 8 Isopentenyl diphosphate -> 8 Diphosphate + Undecaprenyl diphosphate in the cytosol. Undecaprenyl diphosphate synthase (EC 2.5.1.31), encoded by UI9_RS13000.
- 2-Octaprenyl-6-methoxy-1,4-benzoquinone + S-Adenosyl-L-methionine -> 2-Octaprenyl-3-methyl-6-methoxy-1,4-benzoquinone + S-Adenosyl-L-homocysteine + H+ in the cytosol. URFGTT (EC 2.1.1.-), encoded by 1158530.3.2058_13.peg or 1158530.3.796_13.peg.

Subsystem: Cell wall biosynthesis